SRR9206218.asm1 (Gibbons-Lab/2021_microbiome_course_data): Transport, extracellular
Organism: an organism or community that the file does not name
40 reactions and 22 genes.
The model file names no subsystems; reactions are grouped by the subsystem or pathway that their identifiers have in BiGG, VMH, KEGG or MetaCyc, so a group may be only a fragment of its pathway.

1. L arabinitol transport via passive diffusion
   L Arabinitol [extracellular space] <-> L Arabinitol [cytosol]
   MetaNetX MNXR95190

2. Acetaldehyde reversible transport
   Acetaldehyde [extracellular space] <-> Acetaldehyde [cytosol]
   Genes: none (spontaneous)
   MetaNetX MNXR95212

3. Transport of N-Acetyl-L-Glutamate, Diffusion
   N-Acetyl-L-glutamate [cytosol] <-> N-Acetyl-L-glutamate [extracellular space]

4. 2 oxoglutarate reversible transport via symport
   2-Oxoglutarate [extracellular space] + H+ [extracellular space] -> 2-Oxoglutarate [cytosol] + H+ [cytosol]
   Genes: k141_456_2
   Rhea 29011, 29012; MetaNetX MNXR95661

5. Alanine-Sodium symporter
   L-Alanine [extracellular space] + Sodium [extracellular space] -> L-Alanine [cytosol] + Sodium [cytosol]
   Genes: k141_701_136
   Rhea 29283, 29284; MetaNetX MNXR95692

6. L-asparagine transport in via sodium symport
   L-Asparagine [extracellular space] + Sodium [extracellular space] -> L-Asparagine [cytosol] + Sodium [cytosol]
   Genes: k141_701_136
   MetaNetX MNXR96057

7. Benzoate transport (diffusion)
   Benzoate [extracellular space] <-> Benzoate [cytosol]
   Genes: none (spontaneous)
   Rhea 32811, 32812; MetaNetX MNXR96370

8. CAATPS
   ATP [cytosol] + 2 Calcium [cytosol] + H2O [cytosol] -> ADP [cytosol] + 2 Calcium [extracellular space] + H+ [extracellular space] + Phosphate [cytosol]
   Genes: k141_608_48
   MetaNetX MNXR96438

9. CO2 transporter via diffusion
   CO2 [extracellular space] <-> CO2 [cytosol]
   Genes: k141_1302_36 (can also be spontaneous)
   MetaNetX MNXR96810

10. Deoxyribose transport via ABC system
   ATP [cytosol] + Deoxyribose [extracellular space] + H2O [cytosol] -> ADP [cytosol] + Deoxyribose [cytosol] + H+ [cytosol] + Phosphate [cytosol]
   Genes: k141_31_4
   MetaNetX MNXR97782

11. Iron  II  transport
   Fe2+ [extracellular space] -> Fe2+ [cytosol]
   Genes: k141_1321_141 or k141_49_17 or k141_701_77 or k141_984_17
   Rhea 28486, 28487; MetaNetX MNXR99505

12. Formate transport via diffusion
   Formate [cytosol] -> Formate [extracellular space]
   Genes: k141_1133_38
   Rhea 29679, 29680; MetaNetX MNXR99620

13. Fumarate transport via proton symport (2 H)
   Fumarate [extracellular space] + 2 H+ [extracellular space] -> Fumarate [cytosol] + 2 H+ [cytosol]
   Genes: k141_1386_2
   Rhea 29331, 29332; MetaNetX MNXR99711

14. Glycoaldehydye reversible transport
   Glycolaldehyde [extracellular space] <-> Glycolaldehyde [cytosol]
   MetaNetX MNXR100061

15. D-glucose transport in via proton symport
   D-Glucose [extracellular space] + H+ [extracellular space] -> D-Glucose [cytosol] + H+ [cytosol]
   Genes: k141_1302_45
   MetaNetX MNXR100238

16. Glyceraldehyde facilitated diffusion
   D-Glyceraldehyde [extracellular space] <-> D-Glyceraldehyde [cytosol]
   Genes: k141_1302_36
   MetaNetX MNXR100311

17. Glycerol transport via channel
   Glycerol [cytosol] <-> Glycerol [extracellular space]
   Genes: k141_1302_36
   Rhea 29675, 29676; MetaNetX MNXR100343

18. Glycine transport via sodium symport
   Glycine [extracellular space] + Sodium [extracellular space] -> Glycine [cytosol] + Sodium [cytosol]
   Genes: k141_701_136
   MetaNetX MNXR100351

19. Guanine transport
   Guanine [extracellular space] <-> Guanine [cytosol]
   Genes: k141_1231_34
   MetaNetX MNXR100465

20. Guanine reversible transport via proton symport
   Guanine [extracellular space] + H+ [extracellular space] -> Guanine [cytosol] + H+ [cytosol]
   Genes: k141_634_1
   MetaNetX MNXR100466

21. H2O transport via diffusion
   H2O [extracellular space] <-> H2O [cytosol]
   Genes: k141_1302_36 or k141_1302_45 (can also be spontaneous)
   Rhea 29667, 29668; MetaNetX MNXR98641

22. Hypoxanthine reversible transport via proton symport
   H+ [extracellular space] + Hypoxanthine [extracellular space] -> H+ [cytosol] + Hypoxanthine [cytosol]
   Genes: k141_634_1
   MetaNetX MNXR100748

23. Lactose transport via proton symport
   H+ [extracellular space] + Lactose [extracellular space] -> H+ [cytosol] + Lactose [cytosol]
   Rhea 28867, 28868; MetaNetX MNXR101025

24. Malate transport via proton symport (2 H)
   2 H+ [extracellular space] + L-Malate [extracellular space] -> 2 H+ [cytosol] + L-Malate [cytosol]
   Genes: k141_1386_2
   Rhea 29339, 29340; MetaNetX MNXR101370

25. D mannose transport in via proton symport
   H+ [extracellular space] + D-Mannose [extracellular space] -> H+ [cytosol] + D-Mannose [cytosol]
   Genes: k141_1321_155
   MetaNetX MNXR101403

26. Nicotinic acid transport
   Nicotinate [extracellular space] <-> Nicotinate [cytosol]
   MetaNetX MNXR101808

27. Sodium transport (uniport)
   Sodium [extracellular space] -> Sodium [cytosol]
   Genes: k141_1302_45
   Rhea 34963, 34964; MetaNetX MNXR101804

28. Sodium proton antiporter  HNA is 11
   H+ [extracellular space] + Sodium [cytosol] -> H+ [cytosol] + Sodium [extracellular space]
   Genes: k141_1005_23 or k141_1014_5 or k141_1309_13 or k141_1343_71 or k141_31_63 or k141_608_18
   Rhea 29419, 29420; MetaNetX MNXR101803

29. Nicotinamide acid uptake
   Nicotinamide [extracellular space] <-> Nicotinamide [cytosol]
   MetaNetX MNXR101918

30. Ammonia reversible transport
   Ammonium [extracellular space] <-> Ammonium [cytosol]
   Genes: k141_1302_36
   Rhea 28747, 28748; MetaNetX MNXR101950

31. NO transport (diffusion)
   Nitric oxide [extracellular space] <-> Nitric oxide [cytosol]
   MetaNetX MNXR101998

32. Octadecenoate  n C181  transport in via uniport
   Octadecenoate (n-C18:1) [extracellular space] <-> Octadecenoate (n-C18:1) [cytosol]
   Rhea 33655, 33656; MetaNetX MNXR99110

33. Phenylacetaldehyde transport  extracellular
   Phenylacetaldehyde [cytosol] <-> Phenylacetaldehyde [extracellular space]
   MetaNetX MNXR102312

34. Heme transport
   Protoheme [extracellular space] <-> Protoheme [cytosol]
   MetaNetX MNXR102625

35. Pantothenate reversible transport via proton symport
   H+ [extracellular space] + (R)-Pantothenate [extracellular space] -> H+ [cytosol] + (R)-Pantothenate [cytosol]
   Genes: k141_1302_45
   MetaNetX MNXR103053

36. Spermidine transport in via proton antiport
   H+ [extracellular space] + Spermidine [cytosol] -> H+ [cytosol] + Spermidine [extracellular space]
   Rhea 28735, 28736; MetaNetX MNXR104497

37. Succinate transport via proton symport
   H+ [extracellular space] + Succinate [extracellular space] -> H+ [cytosol] + Succinate [cytosol]
   Genes: k141_1386_2 or k141_456_2 or k141_609_1
   MetaNetX MNXR104622

38. Thymine reversible transport via facilated diffusion
   Thymine [extracellular space] <-> Thymine [cytosol]
   Genes: k141_1231_34
   MetaNetX MNXR104853

39. Uracil transport via facilated diffusion
   Uracil [extracellular space] <-> Uracil [cytosol]
   Genes: k141_1231_34
   Rhea 27318, 27319; MetaNetX MNXR105147

40. Urea transport via facilitate diffusion
   Urea [extracellular space] <-> Urea [cytosol]
   Genes: k141_1302_45
   Rhea 32799, 32800; MetaNetX MNXR105156

Genes: k141_456_2, k141_701_136, k141_608_48, k141_1302_36, k141_31_4, k141_1321_141, k141_49_17, k141_701_77, k141_984_17, k141_1133_38, k141_1386_2, k141_1302_45, k141_1231_34, k141_634_1, k141_1321_155, k141_1005_23, k141_1014_5, k141_1309_13, k141_1343_71, k141_31_63, k141_608_18, k141_609_1